Transport of unknown mechanism in an organism or community that the file does not name
Subsystem of SRR9220382.asm1 (Gibbons-Lab/2021_microbiome_course_data), a genome-scale metabolic model of an organism or community that the file does not name. It holds 7 reactions.
The model file names no subsystems; reactions are grouped by the subsystem or pathway that their identifiers have in BiGG, VMH, KEGG or MetaCyc, so a group may be only a fragment of its pathway.

reaction | equation | compartment | EC | gene rule | PMID
Acetamide transport, extracellular | Acetamide [extracellular space] => Acetamide [cytosol] | several | - | - | -
Release of biotin across the basolatral membrane | Biotin [cytosol] <=> Biotin [extracellular space] | several | - | - | -
DHPt | 4,5-dihydroxy-2,3-pentanedione [cytosol] => 4,5-dihydroxy-2,3-pentanedione [extracellular space] | several | - | - | -
IBTOLt | Isobutanol [cytosol] => Isobutanol [extracellular space] | several | - | - | -
Transport of (R)-Pantothenate | (R)-Pantothenate [extracellular space] <=> (R)-Pantothenate [cytosol] | several | - | - | -
Succinate transport via diffusion | Succinate [extracellular space] <=> Succinate [cytosol] | several | - | - | -
Thiamine transprot (passive - red blood cell) | Thiamin [extracellular space] <=> Thiamin [cytosol] | several | - | - | -